AGORA 1.03 Citrobacter koseri ATCC BAA-895: Glycerophospholipid metabolism (part 2 of 2)
Organism: Citrobacter koseri ATCC BAA-895
233 reactions and 35 genes.

111. isoheptadecanoyl-Phosphatidylglycerophosphate phosphohydrolase
   H2O + Phosphatidylglycerophosphate (15-methyl-hexadecanoyl, iso-C17) => Phosphatidylglycerol (15-methyl-hexadecanoyl, iso-C17) + phosphate  (cytosol)
   Genes: 6666666.58943.peg.1183 or 6666666.58943.peg.2364

112. isoheptadecanoyl-CDPdiacylglycerol-serine O-phosphatidyltransferase
   CDP-1,2-diisoheptadecanoylglycerol (15-methyl-hexadecanoyl, iso-C17) + L-serine => CMP + H+ + Phosphatidylserine (15-methyl-hexadecanoyl, iso-C17)  (cytosol)
   Genes: 6666666.58943.peg.168

113. isoheptadecanoyl-phosphatidylserine decarboxylase
   H+ + Phosphatidylserine (15-methyl-hexadecanoyl, iso-C17) => CO2 + Phosphatidylethanolamine (15-methyl-hexadecanoyl, iso-C17)  (cytosol)
   Genes: 6666666.58943.peg.3170

114. glycerol-3-phosphate dehydrogenase (ubiquinone-8)
   Glycerol 3-phosphate + Ubiquinone-8 => Dihydroxyacetone phosphate + Ubiquinol-8  (cytosol)
   Genes: (6666666.58943.peg.472 and 6666666.58943.peg.473) or 6666666.58943.peg.4171

115. glycerol-3-phosphate dehydrogenase (menaquinone-8)
   Glycerol 3-phosphate + Menaquinone 8 => Dihydroxyacetone phosphate + Menaquinol 8  (cytosol)
   Genes: (6666666.58943.peg.472 and 6666666.58943.peg.473) or 6666666.58943.peg.4171

116. glycerol-3-phosphate dehydrogenase (demethylmenaquinone-8), EC 1.1.99.5
   2-Demethylmenaquinone 8 + Glycerol 3-phosphate => 2-Demethylmenaquinol 8 + Dihydroxyacetone phosphate  (cytosol)
   Genes: (6666666.58943.peg.472 and 6666666.58943.peg.473) or 6666666.58943.peg.4171

117. glycerol 3 phosphate dehydrogenase FAD irreversible
   FAD + Glycerol 3-phosphate => Dihydroxyacetone phosphate + FADH2  (cytosol)
   Genes: 6666666.58943.peg.473 or 6666666.58943.peg.4171 or 6666666.58943.peg.472

118. Phosphatidylglycerol synthase (n-C12:0), EC 2.7.8.5
   CDP-1,2-didodecanoylglycerol + Glycerol 3-phosphate => CMP + H+ + Phosphatidylglycerophosphate (didodecanoyl, n-C12:0)  (cytosol)
   Genes: 6666666.58943.peg.903

119. phosphatidylglycerol phosphate phosphatase (n-C14:0), EC 3.1.3.27
   H2O + Phosphatidylglycerophosphate (didodecanoyl, n-C12:0) => Phosphatidylglycerol (didodecanoyl, n-C12:0) + phosphate  (cytosol)
   Genes: 6666666.58943.peg.1183 or 6666666.58943.peg.2364

120. Phospholipase A1 (phosphatidylglycerol, n-C12:0)
   H2O + Phosphatidylglycerol (didodecanoyl, n-C12:0) => 2-Acyl-sn-glycero-3-phosphoglycerol (n-C12:0) + laurate + H+  (cytosol)
   Genes: 6666666.58943.peg.136

121. Lysophospholipase L2 (2-acylglycerophosphoglycerol, n-C12:0)
   2-Acyl-sn-glycero-3-phosphoglycerol (n-C12:0) + H2O => laurate + Glycerophosphoglycerol + H+  (cytosol)
   Genes: 6666666.58943.peg.140

122. Glycerophosphodiester phosphodiesterase (Glycerophosphoglycerol), EC 3.1.4.46
   Glycerophosphoglycerol + H2O => Glycerol 3-phosphate + Glycerol + H+  (cytosol)
   Genes: 6666666.58943.peg.475 or 6666666.58943.peg.4191

123. Phosphatidylglycerol synthase (n-C14:0)
   CDP-1,2-ditetradecanoylglycerol + Glycerol 3-phosphate => CMP + H+ + Phosphatidylglycerophosphate (ditetradecanoyl, n-C14:0)  (cytosol)
   Genes: 6666666.58943.peg.903

124. phosphatidylglycerol phosphate phosphatase (n-C14:0)
   H2O + Phosphatidylglycerophosphate (ditetradecanoyl, n-C14:0) => Phosphatidylglycerol (ditetradecanoyl, n-C14:0) + phosphate  (cytosol)
   Genes: 6666666.58943.peg.1183 or 6666666.58943.peg.2364

125. Phospholipase A1 (phosphatidylglycerol, n-C14:0)
   H2O + Phosphatidylglycerol (ditetradecanoyl, n-C14:0) => 2-Acyl-sn-glycero-3-phosphoglycerol (n-C14:0) + H+ + tetradecanoate (n-C14:0)  (cytosol)
   Genes: 6666666.58943.peg.136

126. Lysophospholipase L2 (2-acylglycerophosphoglycerol, n-C14:0)
   2-Acyl-sn-glycero-3-phosphoglycerol (n-C14:0) + H2O => Glycerophosphoglycerol + H+ + tetradecanoate (n-C14:0)  (cytosol)
   Genes: 6666666.58943.peg.140

127. Phospholipase A2 (phosphatidylglycerol, n-C14:0)
   H2O + Phosphatidylglycerol (ditetradecanoyl, n-C14:0) => 1-Acyl-sn-glycero-3-phosphoglycerol (n-C14:0) + H+ + tetradecanoate (n-C14:0)  (cytosol)
   Genes: 6666666.58943.peg.136

128. Lysophospholipase L1 (2-acylglycerophosphoglycerol, n-C14:0)
   1-Acyl-sn-glycero-3-phosphoglycerol (n-C14:0) + H2O => Glycerophosphoglycerol + H+ + tetradecanoate (n-C14:0)  (cytosol)
   Genes: 6666666.58943.peg.140

129. Phosphatidylglycerol synthase (n-C14:1)
   CDP-1,2-ditetradec-7-enoylglycerol + Glycerol 3-phosphate => CMP + H+ + Phosphatidylglycerophosphate (ditetradec-7-enoyl, n-C14:1)  (cytosol)
   Genes: 6666666.58943.peg.903

130. phosphatidylglycerol phosphate phosphatase (n-C14:1)
   H2O + Phosphatidylglycerophosphate (ditetradec-7-enoyl, n-C14:1) => Phosphatidylglycerol (ditetradec-7-enoyl, n-C14:1) + phosphate  (cytosol)
   Genes: 6666666.58943.peg.1183 or 6666666.58943.peg.2364

131. Phospholipase A1 (phosphatidylglycerol, n-C14:1)
   H2O + Phosphatidylglycerol (ditetradec-7-enoyl, n-C14:1) => 2-Acyl-sn-glycero-3-phosphoglycerol (n-C14:1) + H+ + tetradecenoate (n-C14:1)  (cytosol)
   Genes: 6666666.58943.peg.136

132. Lysophospholipase L2 (2-acylglycerophosphoglycerol, n-C14:1)
   2-Acyl-sn-glycero-3-phosphoglycerol (n-C14:1) + H2O => Glycerophosphoglycerol + H+ + tetradecenoate (n-C14:1)  (cytosol)
   Genes: 6666666.58943.peg.140

133. Phospholipase A2 (phosphatidylglycerol, n-C14:1)
   H2O + Phosphatidylglycerol (ditetradec-7-enoyl, n-C14:1) => 1-Acyl-sn-glycero-3-phosphoglycerol (n-C14:1) + H+ + tetradecenoate (n-C14:1)  (cytosol)
   Genes: 6666666.58943.peg.136

134. Lysophospholipase L1 (2-acylglycerophosphoglycerol, n-C14:1)
   1-Acyl-sn-glycero-3-phosphoglycerol (n-C14:1) + H2O => Glycerophosphoglycerol + H+ + tetradecenoate (n-C14:1)  (cytosol)
   Genes: 6666666.58943.peg.140

135. Phosphatidylglycerol synthase (n-C16:0), EC 2.7.8.5
   CDP-1,2-dihexadecanoylglycerol + Glycerol 3-phosphate => CMP + H+ + Phosphatidylglycerophosphate (dihexadecanoyl, n-C16:0)  (cytosol)
   Genes: 6666666.58943.peg.903

136. phosphatidylglycerol phosphate phosphatase (n-C16:0), EC 3.1.3.27
   H2O + Phosphatidylglycerophosphate (dihexadecanoyl, n-C16:0) => Phosphatidylglycerol (dihexadecanoyl, n-C16:0) + phosphate  (cytosol)
   Genes: 6666666.58943.peg.1183 or 6666666.58943.peg.2364

137. Phospholipase A1 (phosphatidylglycerol, n-C16:0)
   H2O + Phosphatidylglycerol (dihexadecanoyl, n-C16:0) => 2-Acyl-sn-glycero-3-phosphoglycerol (n-C16:0) + H+ + Hexadecanoate (n-C16:0)  (cytosol)
   Genes: 6666666.58943.peg.136

138. Lysophospholipase L2 (2-acylglycerophosphoglycerol, n-C16:0)
   2-Acyl-sn-glycero-3-phosphoglycerol (n-C16:0) + H2O => Glycerophosphoglycerol + H+ + Hexadecanoate (n-C16:0)  (cytosol)
   Genes: 6666666.58943.peg.140

139. Phospholipase A2 (phosphatidylglycerol, n-C16:0)
   H2O + Phosphatidylglycerol (dihexadecanoyl, n-C16:0) => 1-Acyl-sn-glycero-3-phosphoglycerol (n-C16:0) + H+ + Hexadecanoate (n-C16:0)  (cytosol)
   Genes: 6666666.58943.peg.136

140. Lysophospholipase L1 (2-acylglycerophosphoglycerol, n-C16:0)
   1-Acyl-sn-glycero-3-phosphoglycerol (n-C16:0) + H2O => Glycerophosphoglycerol + H+ + Hexadecanoate (n-C16:0)  (cytosol)
   Genes: 6666666.58943.peg.140

141. Phosphatidylglycerol synthase (n-C16:1), EC 2.7.8.5
   CDP-1,2-dihexadec-9-enoylglycerol + Glycerol 3-phosphate => CMP + H+ + Phosphatidylglycerophosphate (dihexadec-9-enoyl, n-C16:1)  (cytosol)
   Genes: 6666666.58943.peg.903

142. phosphatidylglycerol phosphate phosphatase (n-C16:1), EC 3.1.3.27
   H2O + Phosphatidylglycerophosphate (dihexadec-9-enoyl, n-C16:1) => Phosphatidylglycerol (dihexadec-9-enoyl, n-C16:1) + phosphate  (cytosol)
   Genes: 6666666.58943.peg.1183 or 6666666.58943.peg.2364

143. Phospholipase A1 (phosphatidylglycerol, n-C16:1)
   H2O + Phosphatidylglycerol (dihexadec-9-enoyl, n-C16:1) => 2-Acyl-sn-glycero-3-phosphoglycerol (n-C16:1) + H+ + Hexadecenoate (n-C16:1)  (cytosol)
   Genes: 6666666.58943.peg.136

144. Lysophospholipase L2 (2-acylglycerophosphoglycerol, n-C16:1)
   2-Acyl-sn-glycero-3-phosphoglycerol (n-C16:1) + H2O => Glycerophosphoglycerol + H+ + Hexadecenoate (n-C16:1)  (cytosol)
   Genes: 6666666.58943.peg.140

145. Phospholipase A2 (phosphatidylglycerol, n-C16:1)
   H2O + Phosphatidylglycerol (dihexadec-9-enoyl, n-C16:1) => 1-Acyl-sn-glycero-3-phosphoglycerol (n-C16:1) + H+ + Hexadecenoate (n-C16:1)  (cytosol)
   Genes: 6666666.58943.peg.136

146. Lysophospholipase L1 (2-acylglycerophosphoglycerol, n-C16:1)
   1-Acyl-sn-glycero-3-phosphoglycerol (n-C16:1) + H2O => Glycerophosphoglycerol + H+ + Hexadecenoate (n-C16:1)  (cytosol)
   Genes: 6666666.58943.peg.140

147. Phosphatidylglycerol synthase (n-C18:0), EC 2.7.8.5
   CDP-1,2-dioctadecanoylglycerol + Glycerol 3-phosphate => CMP + H+ + Phosphatidylglycerophosphate (dioctadecanoyl, n-C18:0)  (cytosol)
   Genes: 6666666.58943.peg.903

148. phosphatidylglycerol phosphate phosphatase (n-C18:0), EC 3.1.3.27
   H2O + Phosphatidylglycerophosphate (dioctadecanoyl, n-C18:0) => Phosphatidylglycerol (dioctadecanoyl, n-C18:0) + phosphate  (cytosol)
   Genes: 6666666.58943.peg.1183 or 6666666.58943.peg.2364

149. Phospholipase A1 (phosphatidylglycerol, n-C18:0)
   H2O + Phosphatidylglycerol (dioctadecanoyl, n-C18:0) => 2-Acyl-sn-glycero-3-phosphoglycerol (n-C18:0) + H+ + octadecanoate (n-C18:0)  (cytosol)
   Genes: 6666666.58943.peg.136

150. Lysophospholipase L2 (2-acylglycerophosphoglycerol, n-C18:0)
   2-Acyl-sn-glycero-3-phosphoglycerol (n-C18:0) + H2O => Glycerophosphoglycerol + H+ + octadecanoate (n-C18:0)  (cytosol)
   Genes: 6666666.58943.peg.140

151. Phospholipase A1 (phosphatidylethanolamine, n-C18:0), reversed
   2-Acyl-sn-glycero-3-phosphoethanolamine (n-C18:0) + H+ + octadecanoate (n-C18:0) => H2O + phosphatidylethanolamine (dioctadecanoyl, n-C18:0)  (cytosol)
   Genes: 6666666.58943.peg.136

152. Phospholipase A2 (phosphatidylethanolamine, n-C18:0)
   H2O + phosphatidylethanolamine (dioctadecanoyl, n-C18:0) => 1-Acyl-sn-glycero-3-phosphoethanolamine (n-C18:0) + H+ + octadecanoate (n-C18:0)  (cytosol)
   Genes: 6666666.58943.peg.136

153. Lysophospholipase L1 (2-acylglycerophosphoethanolamine, n-C18:0)
   1-Acyl-sn-glycero-3-phosphoethanolamine (n-C18:0) + H2O => sn-Glycero-3-phosphoethanolamine + H+ + octadecanoate (n-C18:0)  (cytosol)
   Genes: 6666666.58943.peg.140

154. Glycerophosphodiester phosphodiesterase (Glycerophosphoethanolamine), EC 3.1.4.2, 3.1.4.46
   sn-Glycero-3-phosphoethanolamine + H2O => Ethanolamine + Glycerol 3-phosphate + H+  (cytosol)
   Genes: 6666666.58943.peg.475 or 6666666.58943.peg.4191

155. Phosphatidylglycerol synthase (n-C18:1), EC 2.7.8.5
   CDP-1,2-dioctadec-11-enoylglycerol + Glycerol 3-phosphate => CMP + H+ + Phosphatidylglycerophosphate (dioctadec-11-enoyl, n-C18:1)  (cytosol)
   Genes: 6666666.58943.peg.903

156. phosphatidylglycerol phosphate phosphatase (n-C18:1), EC 3.1.3.27
   H2O + Phosphatidylglycerophosphate (dioctadec-11-enoyl, n-C18:1) => Phosphatidylglycerol (dioctadec-11-enoyl, n-C18:1) + phosphate  (cytosol)
   Genes: 6666666.58943.peg.1183 or 6666666.58943.peg.2364

157. Phospholipase A1 (phosphatidylglycerol, n-C18:1)
   H2O + Phosphatidylglycerol (dioctadec-11-enoyl, n-C18:1) => 2-Acyl-sn-glycero-3-phosphoglycerol (n-C18:1) + H+ + octadecenoate (n-C18:1)  (cytosol)
   Genes: 6666666.58943.peg.136

158. Lysophospholipase L2 (2-acylglycerophosphoglycerol, n-C18:1)
   2-Acyl-sn-glycero-3-phosphoglycerol (n-C18:1) + H2O => Glycerophosphoglycerol + H+ + octadecenoate (n-C18:1)  (cytosol)
   Genes: 6666666.58943.peg.140

159. Phospholipase A2 (phosphatidylglycerol, n-C18:1)
   H2O + Phosphatidylglycerol (dioctadec-11-enoyl, n-C18:1) => 1-Acyl-sn-glycero-3-phosphoglycerol (n-C18:1) + H+ + octadecenoate (n-C18:1)  (cytosol)
   Genes: 6666666.58943.peg.136

160. Lysophospholipase L1 (2-acylglycerophosphoglycerol, n-C18:1)
   1-Acyl-sn-glycero-3-phosphoglycerol (n-C18:1) + H2O => Glycerophosphoglycerol + H+ + octadecenoate (n-C18:1)  (cytosol)
   Genes: 6666666.58943.peg.140

161. Phospholipase A2 (phosphatidylglycerol, n-C18:0)
   H2O + Phosphatidylglycerol (dioctadecanoyl, n-C18:0) => 1-Acyl-sn-glycero-3-phosphoglycerol (n-C18:0) + H+ + octadecanoate (n-C18:0)  (cytosol)
   Genes: 6666666.58943.peg.136

162. Lysophospholipase L1 (2-acylglycerophosphoglycerol, n-C18:0)
   1-Acyl-sn-glycero-3-phosphoglycerol (n-C18:0) + H2O => Glycerophosphoglycerol + H+ + octadecanoate (n-C18:0)  (cytosol)
   Genes: 6666666.58943.peg.140

163. Phospholipase A2 (phosphatidylglycerol, n-C12:0)
   H2O + Phosphatidylglycerol (didodecanoyl, n-C12:0) => 1-Acyl-sn-glycero-3-phosphoglycerol (n-C12:0) + laurate + H+  (cytosol)
   Genes: 6666666.58943.peg.136

164. Lysophospholipase L1 (2-acylglycerophosphoglycerol, n-C12:0)
   1-Acyl-sn-glycero-3-phosphoglycerol (n-C12:0) + H2O => laurate + Glycerophosphoglycerol + H+  (cytosol)
   Genes: 6666666.58943.peg.140

165. anteisopentadecanoyl-CDPdiacylglycerol-serine O-phosphatidyltransferase
   CDP-1,2-dianteisopentadecanoylglycerol (12-methyl-tetradecanoyl, anteiso-C15) + L-serine => CMP + H+ + Phosphatidylserine (12-methyl-tetradecanoyl, anteiso-C15)  (cytosol)
   Genes: 6666666.58943.peg.168

166. anteisopentadecanoyl-phosphatidylserine decarboxylase
   H+ + Phosphatidylserine (12-methyl-tetradecanoyl, anteiso-C15) => CO2 + Phosphatidylethanolamine (12-methyl-tetradecanoyl, anteiso-C15)  (cytosol)
   Genes: 6666666.58943.peg.3170

167. Phospholipase A2 (phosphatidate, n-C18:1)
   H2O + 1,2-dioctadec-11-enoyl-sn-glycerol 3-phosphate => 1-octadec-11-enoyl-sn-glycerol 3-phosphate + H+ + octadecenoate (n-C18:1)  (cytosol)
   Genes: 6666666.58943.peg.136

168. Lysophospholipase L1 (2-acylglycerophosphotidate, n-C18:1)
   1-octadec-11-enoyl-sn-glycerol 3-phosphate + H2O => Glycerol 3-phosphate + H+ + octadecenoate (n-C18:1)  (cytosol)
   Genes: 6666666.58943.peg.140

169. Phosphatidylserine syntase (n-C18:1), EC 2.7.8.8
   CDP-1,2-dioctadec-11-enoylglycerol + L-serine => CMP + H+ + phosphatidylserine (dioctadec-11-enoyl, n-C18:1)  (cytosol)
   Genes: 6666666.58943.peg.168

170. Phosphatidylserine decarboxylase (n-C18:1), EC 4.1.1.65
   H+ + phosphatidylserine (dioctadec-11-enoyl, n-C18:1) => CO2 + phosphatidylethanolamine (dioctadec-11-enoyl, n-C18:1)  (cytosol)
   Genes: 6666666.58943.peg.3170

171. Phospholipase A1 (phosphatidylethanolamine, n-C18:1)
   H2O + phosphatidylethanolamine (dioctadec-11-enoyl, n-C18:1) => 2-Acyl-sn-glycero-3-phosphoethanolamine (n-C18:1) + H+ + octadecenoate (n-C18:1)  (cytosol)
   Genes: 6666666.58943.peg.136

172. Lysophospholipase L2 (2-acylglycerophosphoethanolamine, n-C18:1)
   2-Acyl-sn-glycero-3-phosphoethanolamine (n-C18:1) + H2O => sn-Glycero-3-phosphoethanolamine + H+ + octadecenoate (n-C18:1)  (cytosol)
   Genes: 6666666.58943.peg.140

173. Phospholipase A2 (phosphatidylethanolamine, n-C18:1)
   H2O + phosphatidylethanolamine (dioctadec-11-enoyl, n-C18:1) => 1-Acyl-sn-glycero-3-phosphoethanolamine (n-C18:1) + H+ + octadecenoate (n-C18:1)  (cytosol)
   Genes: 6666666.58943.peg.136

174. Lysophospholipase L1 (2-acylglycerophosphoethanolamine, n-C18:1)
   1-Acyl-sn-glycero-3-phosphoethanolamine (n-C18:1) + H2O => sn-Glycero-3-phosphoethanolamine + H+ + octadecenoate (n-C18:1)  (cytosol)
   Genes: 6666666.58943.peg.140

175. Phospholipase A2 (phosphatidate, n-C18:0)
   H2O + 1,2-dioctadecanoyl-sn-glycerol 3-phosphate => 1-octadecanoyl-sn-glycerol 3-phosphate + H+ + octadecanoate (n-C18:0)  (cytosol)
   Genes: 6666666.58943.peg.136

176. 1-octadecanoyl-sn-glycerol 3-phosphate O-acyltransferase (n-C18:0), EC 2.3.1.51
   1-octadecanoyl-sn-glycerol 3-phosphate + Octadecanoyl-ACP (n-C18:0ACP) => acyl carrier protein + 1,2-dioctadecanoyl-sn-glycerol 3-phosphate  (cytosol)
   Genes: 6666666.58943.peg.3798 or 6666666.58943.peg.2717

177. Lysophospholipase L1 (2-acylglycerophosphotidate, n-C18:0)
   1-octadecanoyl-sn-glycerol 3-phosphate + H2O => Glycerol 3-phosphate + H+ + octadecanoate (n-C18:0)  (cytosol)
   Genes: 6666666.58943.peg.140

178. Phosphatidylserine syntase (n-C18:0), EC 2.7.8.8
   CDP-1,2-dioctadecanoylglycerol + L-serine => CMP + H+ + phosphatidylserine (dioctadecanoyl, n-C18:0)  (cytosol)
   Genes: 6666666.58943.peg.168

179. Phosphatidylserine decarboxylase (n-C18:0), EC 4.1.1.65
   H+ + phosphatidylserine (dioctadecanoyl, n-C18:0) => CO2 + phosphatidylethanolamine (dioctadecanoyl, n-C18:0)  (cytosol)
   Genes: 6666666.58943.peg.3170

180. Phospholipase A2 (phosphatidate, n-C16:1)
   H2O + 1,2-dihexadec-9-enoyl-sn-glycerol 3-phosphate => 1-hexadec-9-enoyl-sn-glycerol 3-phosphate + H+ + Hexadecenoate (n-C16:1)  (cytosol)
   Genes: 6666666.58943.peg.136

181. Lysophospholipase L1 (2-acylglycerophosphotidate, n-C16:1)
   1-hexadec-9-enoyl-sn-glycerol 3-phosphate + H2O => Glycerol 3-phosphate + H+ + Hexadecenoate (n-C16:1)  (cytosol)
   Genes: 6666666.58943.peg.140

182. Phosphatidylserine syntase (n-C16:1), EC 2.7.8.8
   CDP-1,2-dihexadec-9-enoylglycerol + L-serine => CMP + H+ + phosphatidylserine (dihexadec-9-enoyl, n-C16:1)  (cytosol)
   Genes: 6666666.58943.peg.168

183. Phosphatidylserine decarboxylase (n-C16:1), EC 4.1.1.65
   H+ + phosphatidylserine (dihexadec-9-enoyl, n-C16:1) => CO2 + phosphatidylethanolamine (dihexadec-9enoyl, n-C16:1)  (cytosol)
   Genes: 6666666.58943.peg.3170

184. Phospholipase A1 (phosphatidylethanolamine, n-C16:1)
   H2O + phosphatidylethanolamine (dihexadec-9enoyl, n-C16:1) => 2-Acyl-sn-glycero-3-phosphoethanolamine (n-C16:1) + H+ + Hexadecenoate (n-C16:1)  (cytosol)
   Genes: 6666666.58943.peg.136

185. Lysophospholipase L2 (2-acylglycerophosphoethanolamine, n-C16:1)
   2-Acyl-sn-glycero-3-phosphoethanolamine (n-C16:1) + H2O => sn-Glycero-3-phosphoethanolamine + H+ + Hexadecenoate (n-C16:1)  (cytosol)
   Genes: 6666666.58943.peg.140

186. Phospholipase A2 (phosphatidylethanolamine, n-C16:1)
   H2O + phosphatidylethanolamine (dihexadec-9enoyl, n-C16:1) => 1-Acyl-sn-glycero-3-phosphoethanolamine (n-C16:1) + H+ + Hexadecenoate (n-C16:1)  (cytosol)
   Genes: 6666666.58943.peg.136

187. Lysophospholipase L1 (2-acylglycerophosphoethanolamine, n-C16:1)
   1-Acyl-sn-glycero-3-phosphoethanolamine (n-C16:1) + H2O => sn-Glycero-3-phosphoethanolamine + H+ + Hexadecenoate (n-C16:1)  (cytosol)
   Genes: 6666666.58943.peg.140

188. Phospholipase A2 (phosphatidate, n-C16:0)
   H2O + 1,2-dihexadecanoyl-sn-glycerol 3-phosphate => 1-hexadecanoyl-sn-glycerol 3-phosphate + H+ + Hexadecanoate (n-C16:0)  (cytosol)
   Genes: 6666666.58943.peg.136

189. 1-hexadecanoyl-sn-glycerol 3-phosphate O-acyltransferase (n-C16:0), EC 2.3.1.51
   1-hexadecanoyl-sn-glycerol 3-phosphate + Palmitoyl-ACP (n-C16:0ACP) => acyl carrier protein + 1,2-dihexadecanoyl-sn-glycerol 3-phosphate  (cytosol)
   Genes: 6666666.58943.peg.3798 or 6666666.58943.peg.2717

190. Lysophospholipase L1 (2-acylglycerophosphotidate, n-C16:0)
   1-hexadecanoyl-sn-glycerol 3-phosphate + H2O => Glycerol 3-phosphate + H+ + Hexadecanoate (n-C16:0)  (cytosol)
   Genes: 6666666.58943.peg.140

191. Phosphatidylserine syntase (n-C16:0), EC 2.7.8.8
   CDP-1,2-dihexadecanoylglycerol + L-serine => CMP + H+ + phosphatidylserine (dihexadecanoyl, n-C16:0)  (cytosol)
   Genes: 6666666.58943.peg.168

192. Phosphatidylserine decarboxylase (n-C16:0), EC 4.1.1.65
   H+ + phosphatidylserine (dihexadecanoyl, n-C16:0) => CO2 + phosphatidylethanolamine (dihexadecanoyl, n-C16:0)  (cytosol)
   Genes: 6666666.58943.peg.3170

193. Phospholipase A1 (phosphatidylethanolamine, n-C16:0), EC 3.1.1.32
   H2O + phosphatidylethanolamine (dihexadecanoyl, n-C16:0) => 2-Acyl-sn-glycero-3-phosphoethanolamine (n-C16:0) + H+ + Hexadecanoate (n-C16:0)  (cytosol)
   Genes: 6666666.58943.peg.136

194. Lysophospholipase L2 (2-acylglycerophosphoethanolamine, n-C16:0), EC 3.1.1.5
   2-Acyl-sn-glycero-3-phosphoethanolamine (n-C16:0) + H2O => sn-Glycero-3-phosphoethanolamine + H+ + Hexadecanoate (n-C16:0)  (cytosol)
   Genes: 6666666.58943.peg.140

195. Phospholipase A2 (phosphatidylethanolamine, n-C16:0)
   H2O + phosphatidylethanolamine (dihexadecanoyl, n-C16:0) => 1-Acyl-sn-glycero-3-phosphoethanolamine (n-C16:0) + H+ + Hexadecanoate (n-C16:0)  (cytosol)
   Genes: 6666666.58943.peg.136

196. Lysophospholipase L1 (2-acylglycerophosphoethanolamine, n-C16:0)
   1-Acyl-sn-glycero-3-phosphoethanolamine (n-C16:0) + H2O => sn-Glycero-3-phosphoethanolamine + H+ + Hexadecanoate (n-C16:0)  (cytosol)
   Genes: 6666666.58943.peg.140

197. Phospholipase A2 (phosphatidate, n-C14:1)
   H2O + 1,2-ditetradec-7-enoyl-sn-glycerol 3-phosphate => 1-tetradec-7-enoyl-sn-glycerol 3-phosphate + H+ + tetradecenoate (n-C14:1)  (cytosol)
   Genes: 6666666.58943.peg.136

198. Lysophospholipase L1 (2-acylglycerophosphotidate, n-C14:1)
   1-tetradec-7-enoyl-sn-glycerol 3-phosphate + H2O => Glycerol 3-phosphate + H+ + tetradecenoate (n-C14:1)  (cytosol)
   Genes: 6666666.58943.peg.140

199. Phosphatidylserine syntase (n-C14:1)
   CDP-1,2-ditetradec-7-enoylglycerol + L-serine => CMP + H+ + phosphatidylserine (ditetradec-7-enoyl, n-C14:1)  (cytosol)
   Genes: 6666666.58943.peg.168

200. Phosphatidylserine decarboxylase (n-C14:1)
   H+ + phosphatidylserine (ditetradec-7-enoyl, n-C14:1) => CO2 + phosphatidylethanolamine (ditetradec-7-enoyl, n-C14:1)  (cytosol)
   Genes: 6666666.58943.peg.3170

201. Phospholipase A1 (phosphatidylethanolamine, n-C14:1)
   H2O + phosphatidylethanolamine (ditetradec-7-enoyl, n-C14:1) => 2-Acyl-sn-glycero-3-phosphoethanolamine (n-C14:1) + H+ + tetradecenoate (n-C14:1)  (cytosol)
   Genes: 6666666.58943.peg.136

202. Lysophospholipase L2 (2-acylglycerophosphoethanolamine, n-C14:1)
   2-Acyl-sn-glycero-3-phosphoethanolamine (n-C14:1) + H2O => sn-Glycero-3-phosphoethanolamine + H+ + tetradecenoate (n-C14:1)  (cytosol)
   Genes: 6666666.58943.peg.140

203. Phospholipase A2 (phosphatidylethanolamine, n-C14:1)
   H2O + phosphatidylethanolamine (ditetradec-7-enoyl, n-C14:1) => 1-Acyl-sn-glycero-3-phosphoethanolamine (n-C14:1) + H+ + tetradecenoate (n-C14:1)  (cytosol)
   Genes: 6666666.58943.peg.136

204. Lysophospholipase L1 (2-acylglycerophosphoethanolamine, n-C14:1)
   1-Acyl-sn-glycero-3-phosphoethanolamine (n-C14:1) + H2O => sn-Glycero-3-phosphoethanolamine + H+ + tetradecenoate (n-C14:1)  (cytosol)
   Genes: 6666666.58943.peg.140

205. Phospholipase A2 (phosphatidate, n-C12:0)
   H2O + 1,2-didodecanoyl-sn-glycerol 3-phosphate => 1-acyl-sn-glycerol 3-phosphate(2-) + laurate + H+  (cytosol)
   Genes: 6666666.58943.peg.136

206. Lysophospholipase L1 (2-acylglycerophosphotidate, n-C12:0)
   1-acyl-sn-glycerol 3-phosphate(2-) + H2O => laurate + Glycerol 3-phosphate + H+  (cytosol)
   Genes: 6666666.58943.peg.140

207. Phosphatidylserine syntase (n-C12:0), EC 2.7.8.8
   CDP-1,2-didodecanoylglycerol + L-serine => CMP + H+ + phosphatidylserine (didodecanoyl, n-C12:0)  (cytosol)
   Genes: 6666666.58943.peg.168

208. Phosphatidylserine decarboxylase (n-C12:0), EC 4.1.1.65
   H+ + phosphatidylserine (didodecanoyl, n-C12:0) => CO2 + phosphatidylethanolamine (didodecanoyl, n-C12:0)  (cytosol)
   Genes: 6666666.58943.peg.3170

209. Phospholipase A1 (phosphatidylethanolamine, n-C12:0)
   H2O + phosphatidylethanolamine (didodecanoyl, n-C12:0) => 2-Acyl-sn-glycero-3-phosphoethanolamine (n-C12:0) + laurate + H+  (cytosol)
   Genes: 6666666.58943.peg.136

210. Lysophospholipase L2 (2-acylglycerophosphoethanolamine, n-C12:0)
   2-Acyl-sn-glycero-3-phosphoethanolamine (n-C12:0) + H2O => laurate + sn-Glycero-3-phosphoethanolamine + H+  (cytosol)
   Genes: 6666666.58943.peg.140

211. Phospholipase A2 (phosphatidylethanolamine, n-C12:0)
   H2O + phosphatidylethanolamine (didodecanoyl, n-C12:0) => 1-Acyl-sn-glycero-3-phosphoethanolamine (n-C12:0) + laurate + H+  (cytosol)
   Genes: 6666666.58943.peg.136

212. Lysophospholipase L1 (2-acylglycerophosphoethanolamine, n-C12:0)
   1-Acyl-sn-glycero-3-phosphoethanolamine (n-C12:0) + H2O => laurate + sn-Glycero-3-phosphoethanolamine + H+  (cytosol)
   Genes: 6666666.58943.peg.140

213. Phosphatidylserine syntase (n-C14:0)
   CDP-1,2-ditetradecanoylglycerol + L-serine => CMP + H+ + phosphatidylserine (ditetradecanoyl, n-C14:0)  (cytosol)
   Genes: 6666666.58943.peg.168

214. Phosphatidylserine decarboxylase (n-C14:0)
   H+ + phosphatidylserine (ditetradecanoyl, n-C14:0) => CO2 + phosphatidylethanolamine (ditetradecanoyl, n-C14:0)  (cytosol)
   Genes: 6666666.58943.peg.3170

215. Phospholipase A1 (phosphatidylethanolamine, n-C14:0)
   H2O + phosphatidylethanolamine (ditetradecanoyl, n-C14:0) => 2-Acyl-sn-glycero-3-phosphoethanolamine (n-C14:0) + H+ + tetradecanoate (n-C14:0)  (cytosol)
   Genes: 6666666.58943.peg.136

216. Lysophospholipase L2 (2-acylglycerophosphoethanolamine, n-C14:0)
   2-Acyl-sn-glycero-3-phosphoethanolamine (n-C14:0) + H2O => sn-Glycero-3-phosphoethanolamine + H+ + tetradecanoate (n-C14:0)  (cytosol)
   Genes: 6666666.58943.peg.140

217. Phospholipase A2 (phosphatidylethanolamine, n-C14:0)
   H2O + phosphatidylethanolamine (ditetradecanoyl, n-C14:0) => 1-Acyl-sn-glycero-3-phosphoethanolamine (n-C14:0) + H+ + tetradecanoate (n-C14:0)  (cytosol)
   Genes: 6666666.58943.peg.136

218. Lysophospholipase L1 (2-acylglycerophosphoethanolamine, n-C14:0)
   1-Acyl-sn-glycero-3-phosphoethanolamine (n-C14:0) + H2O => sn-Glycero-3-phosphoethanolamine + H+ + tetradecanoate (n-C14:0)  (cytosol)
   Genes: 6666666.58943.peg.140

219. diacylglycerol kinase (n-C12:0)
   1,2-Diacyl-sn-glycerol (didodecanoyl, n-C12:0) + ATP => ADP + H+ + 1,2-didodecanoyl-sn-glycerol 3-phosphate  (cytosol)
   Genes: 6666666.58943.peg.3349

220. diacylglycerol kinase (n-C14:0)
   1,2-Diacyl-sn-glycerol (ditetradecanoyl, n-C14:0) + ATP => ADP + H+ + 1,2-ditetradecanoyl-sn-glycerol 3-phosphate  (cytosol)
   Genes: 6666666.58943.peg.3349

221. diacylglycerol kinase (n-C14:1)
   1,2-Diacyl-sn-glycerol (ditetradec-7-enoyl, n-C14:1) + ATP => ADP + H+ + 1,2-ditetradec-7-enoyl-sn-glycerol 3-phosphate  (cytosol)
   Genes: 6666666.58943.peg.3349

222. diacylglycerol kinase (n-C16:0), EC 2.7.1.107
   1,2-Diacyl-sn-glycerol (dihexadecanoyl, n-C16:0) + ATP => ADP + H+ + 1,2-dihexadecanoyl-sn-glycerol 3-phosphate  (cytosol)
   Genes: 6666666.58943.peg.3349

223. diacylglycerol kinase (n-C16:1)
   1,2-Diacyl-sn-glycerol (dihexadec-9-enoyl, n-C16:1) + ATP => ADP + H+ + 1,2-dihexadec-9-enoyl-sn-glycerol 3-phosphate  (cytosol)
   Genes: 6666666.58943.peg.3349

224. diacylglycerol kinase (n-C18:0)
   1,2-Diacyl-sn-glycerol (dioctadecanoyl, n-C18:0) + ATP => ADP + H+ + 1,2-dioctadecanoyl-sn-glycerol 3-phosphate  (cytosol)
   Genes: 6666666.58943.peg.3349

225. diacylglycerol kinase (n-C18:1)
   1,2-Diacyl-sn-glycerol (dioctadec-11-enoyl, n-C18:1) + ATP => ADP + H+ + 1,2-dioctadec-11-enoyl-sn-glycerol 3-phosphate  (cytosol)
   Genes: 6666666.58943.peg.3349

226. Glycerophosphodiester Phosphodiesterase (Glycerophosphocholine), EC 3.1.4.2, 3.1.4.46
   sn-Glycero-3-phosphocholine + H2O => Choline + Glycerol 3-phosphate + H+  (cytosol)
   Genes: 6666666.58943.peg.475 or 6666666.58943.peg.4191

227. anteisoheptadecanoyl-Diacylglycerol kinase
   1,2-Dianteisoheptadecanoyl-sn-glycerol + ATP => ADP + H+ + 1,2-dianteisoheptadecanoyl-sn-glycerol 3-phosphate (14-methyl-hexadecanoyl, anteiso-C17)  (cytosol)
   Genes: 6666666.58943.peg.3349

228. anteisopentadecanoyl-Diacylglycerol kinase
   1,2-Dianteisopentadecanoyl-sn-glycerol + ATP => ADP + H+ + 1,2-dianteisopentadecanoyl-sn-glycerol 3-phosphate (12-methyl-tetradecanoyl, anteiso-C15)  (cytosol)
   Genes: 6666666.58943.peg.3349

229. isoheptadecanoyl-Diacylglycerol kinase
   1,2-Diisoheptadecanoyl-sn-glycerol + ATP => ADP + H+ + 1,2-diisoheptadecanoyl-sn-glycerol 3-phosphate (15-methyl-hexadecanoyl, iso-C17)  (cytosol)
   Genes: 6666666.58943.peg.3349

230. isohexadecanoyl-Diacylglycerol kinase
   1,2-Diisohexadecanoyl-sn-glycerol + ATP => ADP + H+ + 1,2-diisohexadecanoyl-sn-glycerol 3-phosphate (14-methyl-pentadecanoyl, iso-C16)  (cytosol)
   Genes: 6666666.58943.peg.3349

231. isopentadecanoyl-Diacylglycerol kinase
   1,2-Diisopentadecanoyl-sn-glycerol + ATP => ADP + H+ + 1,2-diisopentadecanoyl-sn-glycerol 3-phosphate (13-methyl-tetradecanoyl, iso-C15)  (cytosol)
   Genes: 6666666.58943.peg.3349

232. isotetradecanoyl-Diacylglycerol kinase
   1,2-Diisotetradecanoyl-sn-glycerol + ATP => ADP + H+ + 1,2-diisotetradecanoyl-sn-glycerol 3-phosphate (12-methyl-tridecanoyl, iso-C14)  (cytosol)
   Genes: 6666666.58943.peg.3349

233. Lysophospholipase L2 (2-acylglycerophosphoethanolamine, n-C18:0), EC 3.1.1.5
   2-Acyl-sn-glycero-3-phosphoethanolamine (n-C18:0) + H2O => sn-Glycero-3-phosphoethanolamine + H+ + octadecanoate (n-C18:0)  (cytosol)
   Genes: 6666666.58943.peg.140